Organism: Rattus norvegicus
Category: Metabolic

Summary
A triglyceride (TG, triacylglycerol, TAG, or triacylglyceride) is an ester derived from glycerol and three fatty acids. Triglycerides are the main constituents of body fat in humans and other animals, as well as vegetable fat. They are also present in the blood to enable the bidirectional transference of adipose fat and blood glucose from the liver, and are a major component of human skin oils (Wikipedia). De novo biosynthesis of triglycerides is also known as the phosphatidic acid pathway, and it is mainly associated with the liver and adipose tissue. All membrane-localized enzymes are coloured dark green in the image. First, dihydroxyacetone phosphate (or glycerone phosphate) from glycolysis is used by the cytosolic enzyme glycerol-3-phosphate dehydrogenase [NAD(+)] to synthesize sn-glycerol 3-phosphate. Second, the mitochondrial outer membrane enzyme glycerol-3-phosphate acyltransferase esterifies an acyl-group to the sn-1 position of sn-glycerol 3-phosphate to form 1-acyl-sn-glycerol 3-phosphate (lysophosphatidic acid or LPA). The next three steps are localized to the endoplasmic reticulum membrane. The enzyme 1-acyl-sn-glycerol-3-phosphate acyltransferase converts LPA into phosphatidic acid (1,2-diacyl-sn-glycerol 3-phosphate) by esterifying an acyl-group to the sn-2 position of the glycerol backbone. Next, magnesium-dependent phosphatidate phosphatase catalyzes the conversion of phosphatidic acid into diacylglycerol. Last, the enzyme diacylglycerol O-acyltransferase synthesizes triacylglycerol from diacylglycerol and a fatty acyl-CoA.

Proteins
Glycerol-3-phosphate dehydrogenase [NAD(+)] (Gpd1l, D3ZAP9); Glycerol-3-phosphate acyltransferase 2, mitochondrial (Gpat2, D3ZI76); 1-acylglycerol-3-phosphate O-acyltransferase 1; Lipin 2; Diacylglycerol O-acyltransferase 1 (Dgat1, Q9ERM3)

Metabolites
Anteisopentacosanoyl-CoA; Coenzyme A; DG(a-25:0/14:0/0:0); Dihydroxyacetone phosphate; Glycerol 3-phosphate; Hydrogen Ion; Isotetradecanoyl-CoA; LPA(a-25:0/0:0); NAD; NADH; PA(a-25:0/14:0); Phosphate; TG(a-25:0/14:0/i-14:0); Tetradecanoyl-CoA; Water

Reactions and transport
1. NADH + Dihydroxyacetone phosphate + Hydrogen Ion => NAD + Glycerol 3-phosphate; enzyme: Glycerol-3-phosphate dehydrogenase [NAD(+)], cytoplasmic (Gpd1l)
2. Anteisopentacosanoyl-CoA + Glycerol 3-phosphate => Coenzyme A + LPA(a-25:0/0:0); enzyme: Glycerol-3-phosphate acyltransferase 2, mitochondrial (Gpat2)
3. Transport: LPA(a-25:0/0:0) [Mitochondrial Outer Membrane] => LPA(a-25:0/0:0) [Endoplasmic Reticulum Membrane]
4. LPA(a-25:0/0:0) + Tetradecanoyl-CoA => Coenzyme A + PA(a-25:0/14:0); enzyme: 1-acylglycerol-3-phosphate O-acyltransferase 1
5. Water + PA(a-25:0/14:0) => DG(a-25:0/14:0/0:0) + Phosphate; enzyme: Lipin 2
6. Isotetradecanoyl-CoA + DG(a-25:0/14:0/0:0) => Coenzyme A + TG(a-25:0/14:0/i-14:0); enzyme: Diacylglycerol O-acyltransferase (Dgat1)

Linked pathways
Glycolysis via Dihydroxyacetone phosphate

Pathway: De Novo Triacylglycerol Biosynthesis TG(a-25:0/14:0/i-14:0) (SMP0107013, PW108054)